Tyrosine metabolism in Methanobrevibacter ruminantium M1
Subsystem of AGORA 1.03 Methanobrevibacter ruminantium M1, a genome-scale metabolic model of Methanobrevibacter ruminantium M1. It holds 4 reactions and 8 genes.

1. 3, 4-Dihydroxyphenylethyleneglycol:NAD+ Oxidoreductase, EC 1.1.1.1
   3,4-Dihydroxymandelaldehyde + H+ + NADH <-> 3,4-Dihydroxyphenylethyleneglycol + NAD+  (cytosol)
   Genes: g.224117.CDS.1767 or g.224117.CDS.2091

2. prephenate dehydrogenase, EC 1.3.1.12
   NAD+ + Prephenate -> 3-(4-hydroxyphenyl)pyruvate + CO2 + NADH  (cytosol)
   Genes: g.224117.CDS.1074 or g.224117.CDS.988

3. Tyrosine Transaminase, EC 2.6.1.1, 2.6.1.5, 2.6.1.57
   2-Oxoglutarate + L-tyrosine <-> 3-(4-hydroxyphenyl)pyruvate + L-glutamate(1-)  (cytosol)
   Genes: (g.224117.CDS.452 or g.224117.CDS.1097 or g.224117.CDS.101 or g.224117.CDS.384) or (g.224117.CDS.101 and unknown gene)

4. PrephenateNADP+ oxidoreductase(decarboxylating), EC 1.3.1.13
   NADP+ + Prephenate -> 3-(4-hydroxyphenyl)pyruvate + CO2 + NADPH  (cytosol)
   Genes: g.224117.CDS.1074 or g.224117.CDS.988

Genes: g.224117.CDS.1767, g.224117.CDS.2091, g.224117.CDS.1074, g.224117.CDS.988, g.224117.CDS.452, g.224117.CDS.1097, g.224117.CDS.101, g.224117.CDS.384